One subsystem of Model Exported from COBRA Toolbox (emilpaulitz/PCM), a genome-scale metabolic model of an organism or community that the file does not name: 12 reactions and 7 genes.

1. G1P adenylyltransferase, EC 2.7.7.27
   Adenosine 5-triphosphate + H+, proton + Glucose 1-phosphate + 0.208739 prot_G00139 + 0.268301 prot_P55230 → Diphosphate, Pyrophosphate + ADP-Glucose  (chloroplast)
   Genes: At1g27680 and ATws_4_1G14510
   Rhea 12120, 12121; KEGG R00948; MetaNetX MNXR145051

2. G1P adenylyltransferase, EC 2.7.7.27
   Adenosine 5-triphosphate + H+, proton + Glucose 1-phosphate + 0.220789 prot_G01277 + 0.268301 prot_P55230 → Diphosphate, Pyrophosphate + ADP-Glucose  (chloroplast)
   Genes: At1g27680 and ATws_4_5G47110
   Rhea 12120, 12121; KEGG R00948; MetaNetX MNXR145051

3. G1P adenylyltransferase, EC 2.7.7.27
   Adenosine 5-triphosphate + H+, proton + Glucose 1-phosphate + 0.208739 prot_G00139 + 0.227572 prot_G00442 → Diphosphate, Pyrophosphate + ADP-Glucose  (chloroplast)
   Genes: ATws_4_1G14510 and ATws_4_2G21380
   Rhea 12120, 12121; KEGG R00948; MetaNetX MNXR145051

4. G1P adenylyltransferase, EC 2.7.7.27
   Adenosine 5-triphosphate + H+, proton + Glucose 1-phosphate + 0.208739 prot_G00139 + 0.224925 prot_G01383 → Diphosphate, Pyrophosphate + ADP-Glucose  (chloroplast)
   Genes: ATws_4_1G14510 and ATws_4_5G26730
   Rhea 12120, 12121; KEGG R00948; MetaNetX MNXR145051

5. G1P adenylyltransferase, EC 2.7.7.27
   Adenosine 5-triphosphate + H+, proton + Glucose 1-phosphate + 0.227572 prot_G00442 + 0.220789 prot_G01277 → Diphosphate, Pyrophosphate + ADP-Glucose  (chloroplast)
   Genes: ATws_4_2G21380 and ATws_4_5G47110
   Rhea 12120, 12121; KEGG R00948; MetaNetX MNXR145051

6. G1P adenylyltransferase, EC 2.7.7.27
   Adenosine 5-triphosphate + H+, proton + Glucose 1-phosphate + 0.220789 prot_G01277 + 0.224925 prot_G01383 → Diphosphate, Pyrophosphate + ADP-Glucose  (chloroplast)
   Genes: ATws_4_5G26730 and ATws_4_5G47110
   Rhea 12120, 12121; KEGG R00948; MetaNetX MNXR145051

7. Phosphoglucomutase, EC 5.4.2.2
   beta-D-glucose 6-phosphate + 0.0395638 prot_G01326 → Glucose 1-phosphate  (chloroplast)
   Genes: ATws_4_5G50410
   KEGG R08639; MetaNetX MNXR145962

8. Phosphoglucomutase (reversible), EC 5.4.2.2
   Glucose 1-phosphate + 0.11664 prot_G01326 → beta-D-glucose 6-phosphate  (chloroplast)
   Genes: ATws_4_5G50410
   KEGG R08639; MetaNetX MNXR145962

9. alpha-D-glucose 1,6-phosphomutase, EC 5.4.2.2
   2 H+, proton + Glucose 1-phosphate + 0.11664 prot_G01326 → D-Glucose 6-phosphate  (chloroplast)
   Genes: ATws_4_5G50410
   KEGG R08639; MetaNetX MNXR145962

10. alpha-D-glucose 1,6-phosphomutase (reversible), EC 5.4.2.2
   D-Glucose 6-phosphate + 0.0395638 prot_G01326 → 2 H+, proton + Glucose 1-phosphate  (chloroplast)
   Genes: ATws_4_5G50410
   KEGG R08639; MetaNetX MNXR145962

11. alpha-D-Glucose 6-phosphate ketol-isomerase, EC 5.3.1.9
   alpha-D-Glucose 6-phosphate + 0.00466817 prot_G01177 → D-Fructose 6-phosphate  (chloroplast)
   Genes: ATws_4_4G31790
   Rhea 11816, 11817; KEGG R02740; MetaNetX MNXR197739

12. alpha-D-Glucose 6-phosphate ketol-isomerase (reversible), EC 5.3.1.9
   D-Fructose 6-phosphate + 0.0239154 prot_G01177 → alpha-D-Glucose 6-phosphate  (chloroplast)
   Genes: ATws_4_4G31790
   Rhea 11816, 11817; KEGG R02740; MetaNetX MNXR197739

Genes: At1g27680, ATws_4_1G14510, ATws_4_5G47110, ATws_4_2G21380, ATws_4_5G26730, ATws_4_5G50410, ATws_4_4G31790

Subsystem: MetaCyc:starch biosynthesis